Pyrimidine catabolism in an organism or community that the file does not name
Subsystem of Leaf33 (apachecolab/GEM-Generation-Pipeline), a genome-scale metabolic model of an organism or community that the file does not name. It holds 14 reactions and 10 genes.

- Cytosine + H_2O + H+ → Ammonium + Uracil in the cytosol. Cytosine deaminase (EC 3.5.4.1), encoded by WP_056422019.1. Rhea 20605, 20606; KEGG R00974; MetaNetX MNXR155392.
- 5,6-dihydrouracil + NADP+ ⇌ H+ + NADPH + Uracil in the cytosol. Dihydrouracil dehydrogenase (NADP) (EC 1.3.1.2), no gene assigned. Rhea 18093, 18094; KEGG R00978; MetaNetX MNXR97814.
- Cytidine + H_2O + H+ → Ammonium + Uridine in the cytosol. Cytidine deaminase (EC 3.5.4.5), encoded by WP_056424443.1. Rhea 16069, 16070; KEGG R01878; MetaNetX MNXR190856.
- Deoxycytidine + H_2O + H+ → Deoxyuridine + Ammonium in the cytosol. Deoxycytidine deaminase (EC 3.5.4.5), encoded by WP_056424443.1. Rhea 13433, 13434; KEGG R02485; MetaNetX MNXR97207.
- 5,6-dihydrouracil + H_2O → N-Carbamoyl-beta-alanine + H+ in the cytosol. Dihydropyrimidinase (5,6-dihydrouracil) (EC 3.5.2.2), encoded by WP_056426145.1. Rhea 16121, 16122; KEGG R02269; MetaNetX MNXR97432.
- N-Carbamoyl-beta-alanine + H_2O + 2 H+ → Beta-Alanine + CO_2 + Ammonium in the cytosol. Beta-ureidopropionase (EC 3.5.1.6), encoded by WP_056425748.1. Rhea 11184, 11185; KEGG R00905; MetaNetX MNXR96347.
- N-Carbamoyl-beta-alanine + H_2O + 2 H+ → Beta-Alanine + CO_2 + Ammonium in the cytosol. B-ureidopropionase (EC 3.5.1.6), encoded by WP_056427578.1. Rhea 11184, 11185; KEGG R00905; MetaNetX MNXR96347.
- DUTP + H_2O → DUMP + H+ + Diphosphate in the cytosol. DUTP diphosphatase (EC 3.6.1.-, 3.6.1.23, 3.6.1.9), encoded by WP_056428730.1. Rhea 10248, 10249; KEGG R02100; MetaNetX MNXR97822.
- 5-Methylcytosine + H_2O + H+ → Ammonium + Thymine in the cytosol. 5-Methylcytosine aminohydrolase (EC 3.5.4.1), encoded by WP_056422019.1. Rhea 30759, 30760; KEGG R01411; MetaNetX MNXR101425.
- Phosphate + Thymidine ⇌ 2-Deoxy-D-ribose 1-phosphate + Thymine in the cytosol. Thymidine phosphorylase (EC 2.4.2.2, 2.4.2.4), no gene assigned. Rhea 16037, 16038; KEGG R01570; MetaNetX MNXR146568.
- CTP + H_2O → CDP + H+ + Phosphate in the cytosol. Nucleoside-triphosphatase (CTP) (EC 3.6.1.15, 3.6.1.5), encoded by WP_056423932.1. Rhea 29387, 29388; KEGG R00569; MetaNetX MNXR188539.
- DGTP + H_2O → DGMP + H+ + Diphosphate in the cytosol. Nucleoside triphosphate pyrophosphorylase (dgtp) (EC 3.6.1.-, 3.6.1.19, 3.6.1.9), encoded by WP_056424790.1 or WP_056425756.1. Rhea 28362, 28363; KEGG R01855; MetaNetX MNXR145803.
- H_2O + UTP → H+ + Diphosphate + UMP in the cytosol. Nucleoside triphosphate pyrophosphorylase (utp) (EC 3.6.1.8, 3.6.1.9), encoded by WP_056421534.1 or WP_056424790.1. Rhea 29395, 29396; KEGG R00662; MetaNetX MNXR188547.
- H_2O + UMP → Phosphate + Uridine in the cytosol. 5'-nucleotidase (UMP) (EC 3.1.3.5), no gene assigned. Rhea 29359, 29360; KEGG R00963; MetaNetX MNXR188529.

Genes: WP_056425748.1, WP_056422019.1, WP_056424443.1, WP_056426145.1, WP_056428730.1, WP_056423932.1, WP_056424790.1, WP_056425756.1, WP_056421534.1, WP_056427578.1